One subsystem of iBWG_1329 (pascalaldo/bigg_models_data), a genome-scale metabolic model of an organism or community that the file does not name: 71 reactions and 56 genes.

1. enterobacterial common antigen transferase (flippase, cytoplasm to periplasm)
   Undecaprenyl-diphospho N-acetylglucosamine-N-acetylmannosaminuronate-N-acetamido-4,6-dideoxy-D-galactose [cytosol] => Undecaprenyl-diphospho N-acetylglucosamine-N-acetylmannosaminuronate-N-acetamido-4,6-dideoxy-D-galactose [periplasm]
   Genes: BWG_3474

2. enterobacterial common antigen polymerase (periplasm)
   2 Undecaprenyl-diphospho N-acetylglucosamine-N-acetylmannosaminuronate-N-acetamido-4,6-dideoxy-D-galactose => H+ + (enterobacterial common antigen)x2 undecaprenyl-diphosphate + Undecaprenyl diphosphate  (periplasm)
   Genes: BWG_3476 and BWG_3467

3. enterobacterial common antigen polymerase (periplasm)
   Undecaprenyl-diphospho N-acetylglucosamine-N-acetylmannosaminuronate-N-acetamido-4,6-dideoxy-D-galactose + (enterobacterial common antigen)x2 undecaprenyl-diphosphate => (enterobacterial common antigen)x3 undecaprenyl-diphosphate + H+ + Undecaprenyl diphosphate  (periplasm)
   Genes: BWG_3476 and BWG_3467

4. enterobacterial common antigen polymerase (periplasm)
   (enterobacterial common antigen)x3 undecaprenyl-diphosphate + Undecaprenyl-diphospho N-acetylglucosamine-N-acetylmannosaminuronate-N-acetamido-4,6-dideoxy-D-galactose => Undecaprenyl diphosphate + H+ + (enterobacterial common antigen)x4 undecaprenyl-diphosphate  (periplasm)
   Genes: BWG_3476 and BWG_3467

5. enterobacterial common antigen (x4) O-antigen ligase (periplasm)
   core oligosaccharide lipid A + (enterobacterial common antigen)x4 undecaprenyl-diphosphate => (enterobacterial common antigen)x4 core oligosaccharide lipid A + Undecaprenyl diphosphate + H+  (periplasm)
   Genes: BWG_3313

6. enterobacterial common antigen (x4) core oligosaccharide lipid A transport via ABC system (periplasm to extracellular)
   (enterobacterial common antigen)x4 core oligosaccharide lipid A [periplasm] + ATP [cytosol] + H2O [cytosol] => Phosphate [cytosol] + H+ [cytosol] + (enterobacterial common antigen)x4 core oligosaccharide lipid A [extracellular space] + ADP [cytosol]
   Genes: BWG_2902 and BWG_2903 and BWG_2901 and BWG_3967 and BWG_3968

7. Lipid A core kinase (periplasm)
   Undecaprenyl diphosphate + core oligosaccharide lipid A => Undecaprenyl phosphate + core oligosaccharide lipid A diphosphate  (periplasm)
   Genes: BWG_1950

8. core oligosaccharide lipid A diphosphate transport via ABC system (periplasm to extracellular)
   ATP [cytosol] + H2O [cytosol] + core oligosaccharide lipid A diphosphate [periplasm] => Phosphate [cytosol] + core oligosaccharide lipid A diphosphate [extracellular space] + H+ [cytosol] + ADP [cytosol]
   Genes: BWG_2902 and BWG_2903 and BWG_2901 and BWG_3967 and BWG_3968

9. undecaprenyl phosphate transport (cytoplasm to periplasm)
   Undecaprenyl phosphate [periplasm] => Undecaprenyl phosphate [cytosol]

10. undecaprenyl phosphate-L-Ara4FN transferase
   Undecaprenyl phosphate + uridine 5''-diphospho-{beta}-4-deoxy-4-formamido-L-arabinose => undecaprenyl phosphate-4-amino-4-formyl-L-arabinose + UDP  (cytosol)
   Genes: BWG_2027

11. undecaprenyl phosphate-L-Ara4FN formylase
   undecaprenyl phosphate-4-amino-4-formyl-L-arabinose + H2O => undecaprenyl phosphate-4-amino-4-deoxy-L-arabinose + Formate  (cytosol)
   Genes: BWG_2029

12. transport (cytoplasm to periplasm)
   undecaprenyl phosphate-4-amino-4-deoxy-L-arabinose [cytosol] => undecaprenyl phosphate-4-amino-4-deoxy-L-arabinose [periplasm]
   Genes: BWG_2031 and BWG_2032

13. 4-amino-4-deoxy-L-arabinotransferase (LPS lipid A modification, periplasmic face of membrane))
   core oligosaccharide lipid A + undecaprenyl phosphate-4-amino-4-deoxy-L-arabinose => Undecaprenyl phosphate + 4-Amino-4-deoxy-L-arabinose modified core oligosaccharide lipid A  (periplasm)
   Genes: BWG_2030

14. arabinose modified core oligosaccharide lipid A transport via ABC system (periplasm to extracellular)
   ATP [cytosol] + 4-Amino-4-deoxy-L-arabinose modified core oligosaccharide lipid A [periplasm] + H2O [cytosol] => Phosphate [cytosol] + 4-Amino-4-deoxy-L-arabinose modified core oligosaccharide lipid A [extracellular space] + H+ [cytosol] + ADP [cytosol]
   Genes: BWG_2902 and BWG_2903 and BWG_2901 and BWG_3967 and BWG_3968

15. KDO(2)-lipid IV A transport via ABC system (periplasm to extracellular)
   KDO(2)-lipid IV(A) [periplasm] + ATP [cytosol] + H2O [cytosol] => Phosphate [cytosol] + KDO(2)-lipid IV(A) [extracellular space] + H+ [cytosol] + ADP [cytosol]
   Genes: BWG_2902 and BWG_2903 and BWG_2901 and BWG_3967 and BWG_3968

16. 3-deoxy -D-manno-octulosonic -acid 8-phosphate synthase, EC 2.5.1.55
   Phosphoenolpyruvate + D-Arabinose 5-phosphate + H2O => Phosphate + 3-Deoxy-D-manno-octulosonate 8-phosphate  (cytosol)
   Genes: BWG_1040

17. 3-deoxy-manno-octulosonate-8-phosphatase, EC 3.1.3.45
   3-Deoxy-D-manno-octulosonate 8-phosphate + H2O => 3-Deoxy-D-manno-2-octulosonate + Phosphate  (cytosol)
   Genes: BWG_2900

18. 3-deoxy-manno-octulosonate cytidylyltransferase, EC 2.7.7.38
   3-Deoxy-D-manno-2-octulosonate + CTP => CMP-3-deoxy-D-manno-octulosonate + Diphosphate  (cytosol)
   Genes: BWG_0770

19. 3-deoxy-D-manno-octulosonic acid transferase, EC 2.4.99.12
   CMP-3-deoxy-D-manno-octulosonate + 2,3,2'3'-Tetrakis(beta-hydroxymyristoyl)-D-glucosaminyl-1,6-beta-D-glucosamine 1,4'-bisphosphate => H+ + CMP + KDO-lipid IV(A)  (cytosol)
   Genes: BWG_3324

20. 3-deoxy-D-manno-octulosonic acid transferase, EC 2.4.99.13
   CMP-3-deoxy-D-manno-octulosonate + KDO-lipid IV(A) => CMP + H+ + KDO(2)-lipid IV(A)  (cytosol)
   Genes: BWG_3324

21. Endotoxin Synthesis (lauroyl transferase), EC 2.3.1.241
   KDO(2)-lipid IV(A) + Dodecanoyl-ACP (n-C12:0ACP) => KDO(2)-lipid IV(A) with laurate + acyl carrier protein  (cytosol)
   Genes: BWG_0902

22. UDP-N-acetylglucosamine acyltransferase, EC 2.3.1.129
   (R)-3-Hydroxytetradecanoyl-[acyl-carrier protein] + UDP-N-acetyl-D-glucosamine <=> UDP-3-O-(3-hydroxytetradecanoyl)-N-acetylglucosamine + acyl carrier protein  (cytosol)
   Genes: BWG_0942 and BWG_0173

23. UDP-3-O-acetylglucosamine deacetylase, EC 3.5.1.108
   H2O + UDP-3-O-(3-hydroxytetradecanoyl)-N-acetylglucosamine => Acetate + UDP-3-O-(3-hydroxytetradecanoyl)-D-glucosamine  (cytosol)
   Genes: BWG_0091

24. UDP-3-O-(3-hydroxymyristoyl)glucosamine acyltransferase, EC 2.3.1.191
   UDP-3-O-(3-hydroxytetradecanoyl)-D-glucosamine + (R)-3-Hydroxytetradecanoyl-[acyl-carrier protein] => UDP-2,3-bis(3-hydroxytetradecanoyl)glucosamine + H+ + acyl carrier protein  (cytosol)
   Genes: BWG_0171

25. Lipid A disaccaride synthase, EC 2.4.1.182
   UDP-2,3-bis(3-hydroxytetradecanoyl)glucosamine + 2,3-Bis(3-hydroxytetradecanoyl)-beta-D-glucosaminyl 1-phosphate => H+ + UDP + Lipid A Disaccharide  (cytosol)
   Genes: BWG_0174

26. Tetraacyldisaccharide 4'kinase, EC 2.7.1.130
   ATP + Lipid A Disaccharide => H+ + 2,3,2'3'-Tetrakis(beta-hydroxymyristoyl)-D-glucosaminyl-1,6-beta-D-glucosamine 1,4'-bisphosphate + ADP  (cytosol)
   Genes: BWG_0767

27. UDP-sugar hydrolase, EC 3.6.1.54
   UDP-2,3-bis(3-hydroxytetradecanoyl)glucosamine + H2O => 2 H+ + 2,3-Bis(3-hydroxytetradecanoyl)-beta-D-glucosaminyl 1-phosphate + UMP  (cytosol)
   Genes: BWG_0399

28. Endotoxin Synthesis (myristoyl transferase), EC 2.3.1.243
   KDO(2)-lipid IV(A) with laurate + Myristoyl-ACP (n-C14:0ACP) => acyl carrier protein + KDO(2)-lipid (A)  (cytosol)
   Genes: BWG_1669

29. heptosyltransferase I (LPS core synthesis), EC 2.4
   ADP-L-glycero-D-manno-heptose + KDO(2)-lipid (A) => heptosyl-kdo2-lipidA + H+ + ADP  (cytosol)
   Genes: BWG_3312

30. heptosyltransferase II (LPS core synthesis), EC 2
   ADP-L-glycero-D-manno-heptose + heptosyl-kdo2-lipidA => heptosyl-heptosyl-kdo2-lipidA + H+ + ADP  (cytosol)
   Genes: BWG_3311

31. LPS heptose kinase I (LPS core synthesis)
   heptosyl-heptosyl-kdo2-lipidA + ATP => phospho-heptosyl-heptosyl-kdo2-lipidA + H+ + ADP  (cytosol)
   Genes: BWG_3321

32. heptosyltransferase III (LPS core synthesis)
   ADP-L-glycero-D-manno-heptose + phospho-heptosyl-heptosyl-kdo2-lipidA => heptosyl-phospho-heptosyl-heptosyl-kdo2-lipidA + H+ + ADP  (cytosol)
   Genes: BWG_3323

33. LPS heptose kinase II (LPS core synthesis)
   ATP + heptosyl-phospho-heptosyl-heptosyl-kdo2-lipidA => H+ + phospho-heptosyl-phospho-heptosyl-heptosyl-kdo2-lipidA + ADP  (cytosol)
   Genes: BWG_3316

34. 3-deoxy-D-manno-octulosonic acid transferase III (LPS core biosynthesis)
   CMP-3-deoxy-D-manno-octulosonate + phospho-heptosyl-phospho-heptosyl-heptosyl-kdo2-lipidA => kdo-phospho-heptosyl-phospho-heptosyl-heptosyl-kdo2-lipidA + CMP + H+  (cytosol)
   Genes: BWG_3315

35. rhamnosyltransferase I (LPS core biosynthesis)
   kdo-phospho-heptosyl-phospho-heptosyl-heptosyl-kdo2-lipidA + dTDP-L-rhamnose => H+ + dTDP + inner core oligosaccharide lipid A (E coli)  (cytosol)
   Genes: BWG_3320

36. glucosyltransferase I (LPS core synthesis)
   UDPglucose + inner core oligosaccharide lipid A (E coli) => glucosyl-inner core oligosaccharide lipid A + H+ + UDP  (cytosol)
   Genes: BWG_3322

37. galactosyltransferase I (LPS core synthesis)
   glucosyl-inner core oligosaccharide lipid A + UDPglucose => H+ + UDP + galactosyl-glucosyl-inner core oligosaccharide lipid A  (cytosol)
   Genes: BWG_3319

38. glucosyltransferase II (LPS core synthesis)
   UDPglucose + galactosyl-glucosyl-inner core oligosaccharide lipid A => glucosyl-galactosyl-glucosyl-inner core oligosaccharide lipid A + H+ + UDP  (cytosol)
   Genes: BWG_3318

39. glucosyltransferase III (LPS core synthesis)
   UDPglucose + glucosyl-galactosyl-glucosyl-inner core oligosaccharide lipid A => glucosyl-glucosyl-galactosyl-glucosyl-inner core oligosaccharide lipid A + H+ + UDP  (cytosol)
   Genes: BWG_3317

40. heptosyltransferase IV (LPS core synthesis), EC 2.4.1.56
   glucosyl-glucosyl-galactosyl-glucosyl-inner core oligosaccharide lipid A + ADP-L-glycero-D-manno-heptose => core oligosaccharide lipid A + H+ + ADP  (cytosol)
   Genes: BWG_3314

41. core oligosaccharide lipid A transport via ABC system (periplasm)
   ATP [cytosol] + core oligosaccharide lipid A [cytosol] + H2O [cytosol] => Phosphate [cytosol] + core oligosaccharide lipid A [periplasm] + H+ [cytosol] + ADP [cytosol]
   Genes: BWG_0766

42. core oligosaccharide lipid A transport via ABC system (periplasm to extracellular)
   core oligosaccharide lipid A [periplasm] + ATP [cytosol] + H2O [cytosol] => core oligosaccharide lipid A [extracellular space] + Phosphate [cytosol] + H+ [cytosol] + ADP [cytosol]
   Genes: BWG_2902 and BWG_2903 and BWG_2901 and BWG_3967 and BWG_3968

43. core oligosaccharide lipid A:hexadecanoate transferase (n-C16:0) (extracellular membrane)
   core oligosaccharide lipid A + H+ + Hexadecanoate (n-C16:0) => hepta-acylated core oligosaccharide lipid A (E. coli) + H2O  (extracellular space)
   Genes: BWG_0495

44. O16 anitgen (x4) ligase (periplasm)
   (O16 antigen)x4 undecaprenyl diphosphate + core oligosaccharide lipid A => H+ + Undecaprenyl diphosphate + (O16 antigen)x4 core oligosaccharide lipid A  (periplasm)
   Genes: BWG_3313

45. O16 antigen (x4) core oligosaccharide lipid A transport via ABC system (periplasm to extracellular)
   ATP [cytosol] + H2O [cytosol] + (O16 antigen)x4 core oligosaccharide lipid A [periplasm] => Phosphate [cytosol] + H+ [cytosol] + (O16 antigen)x4 core oligosaccharide lipid A [extracellular space] + ADP [cytosol]
   Genes: BWG_2902 and BWG_2903 and BWG_2901 and BWG_3967 and BWG_3968

46. lipid A transport via ABC system (periplasm)
   ATP [cytosol] + H2O [cytosol] + KDO(2)-lipid (A) [cytosol] => Phosphate [cytosol] + KDO(2)-lipid (A) [periplasm] + ADP [cytosol] + H+ [cytosol]
   Genes: BWG_0766

47. lipid A transport via ABC system (periplasm to extracellular)
   KDO(2)-lipid (A) [periplasm] + ATP [cytosol] + H2O [cytosol] => Phosphate [cytosol] + ADP [cytosol] + KDO(2)-lipid (A) [extracellular space] + H+ [cytosol]
   Genes: BWG_2902 and BWG_2903 and BWG_2901 and BWG_3967 and BWG_3968

48. Lipid A:hexadecanoate transferase (n-C16:0) (extracellular membrane)
   Hexadecanoate (n-C16:0) + KDO(2)-lipid (A) + H+ => H2O + hepta-acylated KDO(2)-lipid (A)  (extracellular space)
   Genes: BWG_0495

49. phosphoethanolamine transferase (c-C16:1)
   KDO(2)-lipid (A) + phosphatidylethanolamine (dihexadec-9enoyl, n-C16:1) => 1,2-Diacyl-sn-glycerol (dihexadec-9-enoyl, n-C16:1) + phosphoethanolamine KDO(2)-lipid (A)  (periplasm)
   Genes: BWG_3234

50. phosphoethanolamine lipid A transport via ABC system (periplasm to extracellular)
   ATP [cytosol] + H2O [cytosol] + phosphoethanolamine KDO(2)-lipid (A) [periplasm] => Phosphate [cytosol] + phosphoethanolamine KDO(2)-lipid (A) [extracellular space] + H+ [cytosol] + ADP [cytosol]
   Genes: BWG_2902 and BWG_2903 and BWG_2901 and BWG_3967 and BWG_3968

51. phosphoethanolamine transferase (c-C16:1)
   KDO(2)-lipid (A) + phosphatidylethanolamine (dioctadec-11-enoyl, n-C18:1) => 1,2-Diacyl-sn-glycerol (dioctadec-11-enoyl, n-C18:1) + phosphoethanolamine KDO(2)-lipid (A)  (periplasm)
   Genes: BWG_3234

52. Endotoxin Synthesis (palmitoleoyl ACP)
   cis-hexadec-9-enoyl-[acyl-carrier protein] (n-C16:1) + KDO(2)-lipid IV(A) => KDO(2)-lipid IV(A) with palmitoleoyl + acyl carrier protein  (cytosol)
   Genes: BWG_2146

53. Endotoxin Synthesis (myristoyl transferase)
   KDO(2)-lipid IV(A) with palmitoleoyl + Myristoyl-ACP (n-C14:0ACP) => cold adapted KDO(2)-lipid (A) + acyl carrier protein  (cytosol)
   Genes: BWG_1669

54. lipid (cold) A transport via ABC system (periplasm)
   ATP [cytosol] + cold adapted KDO(2)-lipid (A) [cytosol] + H2O [cytosol] => Phosphate [cytosol] + H+ [cytosol] + ADP [cytosol] + cold adapted KDO(2)-lipid (A) [periplasm]
   Genes: BWG_0766

55. cold lipid A transport via ABC system (periplasm to extracellular)
   ATP [cytosol] + H2O [cytosol] + cold adapted KDO(2)-lipid (A) [periplasm] => Phosphate [cytosol] + H+ [cytosol] + ADP [cytosol] + cold adapted KDO(2)-lipid (A) [extracellular space]
   Genes: BWG_2902 and BWG_2903 and BWG_2901 and BWG_3967 and BWG_3968

56. rhamanosyl-N-acetylglucosamyl-undecaprenyl diphosphate O-acetyltransferase (LPS O16 antigen biosynthesis)
   rhamanosyl-N-acetylglucosamyl-undecaprenyl diphosphate + Acetyl-CoA => O-acetyl-rhamanosyl-N-acetylglucosamyl-undecaprenyl diphosphate + Coenzyme A  (cytosol)
   Genes: wbbJ

57. glucosyltransferase I (LPS O16 antigen biosynthesis)
   UDPglucose + O-acetyl-rhamanosyl-N-acetylglucosamyl-undecaprenyl diphosphate => glucosyl-O-acetyl-rhamanosyl-N-acetylglucosamyl-undecaprenyl diphosphate + H+ + UDP  (cytosol)
   Genes: BWG_1822

58. galactofuranosyltransferase (LPS O16 antigen biosynthesis)
   glucosyl-O-acetyl-rhamanosyl-N-acetylglucosamyl-undecaprenyl diphosphate + UDP-D-galacto-1,4-furanose => H+ + UDP + galactofuranosyl-glucosyl-O-acetyl-rhamanosyl-N-acetylglucosamyl-undecaprenyl diphosphate  (cytosol)
   Genes: BWG_1824

59. glucosyltransferase II (LPS O16 antigen biosynthesis)
   UDPglucose + galactofuranosyl-glucosyl-O-acetyl-rhamanosyl-N-acetylglucosamyl-undecaprenyl diphosphate => H+ + UDP + O16 antigen undecaprenyl diphosphate  (cytosol)

60. O16 antigen (flippase, cytoplasm to periplasm)
   O16 antigen undecaprenyl diphosphate [cytosol] => O16 antigen undecaprenyl diphosphate [periplasm]
   Genes: BWG_1827

61. O16 antigen polymerase (periplasm)
   2 O16 antigen undecaprenyl diphosphate => Undecaprenyl diphosphate + H+ + (O16 antigen)x2 undecaprenyl diphosphate  (periplasm)
   Genes: BWG_1825 and BWG_1818

62. O16 antigen polymerase (periplasm)
   O16 antigen undecaprenyl diphosphate + (O16 antigen)x2 undecaprenyl diphosphate => (O16 antigen)x3 undecaprenyl diphosphate + Undecaprenyl diphosphate + H+  (periplasm)
   Genes: BWG_1825 and BWG_1818

63. O16 antigen polymerase (periplasm)
   (O16 antigen)x3 undecaprenyl diphosphate + O16 antigen undecaprenyl diphosphate => (O16 antigen)x4 undecaprenyl diphosphate + H+ + Undecaprenyl diphosphate  (periplasm)
   Genes: BWG_1825 and BWG_1818

64. sedoheptulose 7-phosphate isomerase, EC 5.3.1.28
   Sedoheptulose 7-phosphate => D-Glycero-D-manno-heptose 7-phosphate  (cytosol)
   Genes: BWG_0208

65. D-glycero-D-manno-heptose 7-phosphate kinase
   ATP + D-Glycero-D-manno-heptose 7-phosphate => H+ + ADP + D-Glycero-D-manno-heptose 1,7-bisphosphate  (cytosol)
   Genes: BWG_2763

66. D-glycero-D-manno-heptose 1,7-bisphosphate phosphatase
   H2O + D-Glycero-D-manno-heptose 1,7-bisphosphate => Phosphate + D-Glycero-D-manno-heptose 1-phosphate  (cytosol)
   Genes: BWG_0193

67. D-glycero-D-manno-hepose 1-phosphate adenyltransferase, EC 2.7.7.70
   ATP + H+ + D-Glycero-D-manno-heptose 1-phosphate => ADP-D-glycero-D-manno-heptose + Diphosphate  (cytosol)
   Genes: BWG_2763

68. ADP-D-glycero-D-manno-heptose epimerase, EC 5.1.3.20
   ADP-D-glycero-D-manno-heptose => ADP-L-glycero-D-manno-heptose  (cytosol)
   Genes: BWG_3310

69. UDP-glucuronate C-4'' decarboxylase, EC 1.1.1.305
   UDP-D-glucuronate + Nicotinamide adenine dinucleotide => UDP-4-keto-pyranose + CO2 + Nicotinamide adenine dinucleotide - reduced  (cytosol)
   Genes: BWG_2028

70. UDP-4''-ketopentose:UDP-4-amino-4-deoxy-L-arabinose aminotransferase, EC 2.6.1.87
   UDP-4-keto-pyranose + L-Glutamate <=> uridine 5''-diphospho-{beta}-4-deoxy-4-amino-L-arabinose + 2-Oxoglutarate  (cytosol)
   Genes: BWG_2026

71. UDP-L-Ara4N formyltransferase, EC 2.1.2.13
   uridine 5''-diphospho-{beta}-4-deoxy-4-amino-L-arabinose + 10-Formyltetrahydrofolate => 5,6,7,8-Tetrahydrofolate + uridine 5''-diphospho-{beta}-4-deoxy-4-formamido-L-arabinose + H+  (cytosol)
   Genes: BWG_2028

Subsystem: Lipopolysaccharide Biosynthesis / Recycling